One subsystem of AGORA2 Enterococcus faecium E2369, a genome-scale metabolic model of Enterococcus faecium E2369, version 2.01: 11 reactions and 12 genes.

- meso-2,6-Diaminoheptanedioate + H2O + NADP+ <-> H+ + L-2-Amino-6-oxopimelate + NADPH + Ammonium in the cytosol. Meso-diaminopimelate D-dehydrogenase (EC 1.4.1.16), encoded by 1138932.3.1667.peg.
- ATP + Dihydropteroate + L-glutamate -> ADP + 7,8-Dihydrofolate + H+ + phosphate in the cytosol. dihydrofolate synthase (EC 6.3.2.12), encoded by 1138932.3.522_11_19.peg.
- 7,8-Dihydrofolate + NADP+ <-> Folate + NADPH in the cytosol. dihydrofolate reductase (EC 1.5.1.3), encoded by OM5_RS08905 or OM5_RS04755 or OM5_RS04450.
- 7,8-Dihydrofolate + H+ + NADPH <-> NADP+ + 5,6,7,8-Tetrahydrofolate in the cytosol. Dihydrofolate Reductase (EC 1.5.1.3), encoded by 1138932.3.170_12.peg or 1138932.3.235_12.peg or 1138932.3.678_12.peg.
- ATP + L-glutamate + 5,6,7,8-Tetrahydrofolate -> ADP + H+ + phosphate + Tetrahydrofolyl-[Glu](2) in the cytosol. TetrahydrofolateL-glutamate gamma-ligase (ADP-forming) (EC 6.3.2.17), encoded by 1138932.3.522_11_19.peg.
- ATP + Formate + 5,6,7,8-Tetrahydrofolate -> 10-Formyltetrahydrofolate + ADP + phosphate in the cytosol. Formate-Tetrahydrofolate Ligase (EC 6.3.2.17), encoded by OM5_RS10025.
- 10-Formyltetrahydrofolate + ATP + 4 L-glutamate -> 10-formyltetrahydrofolate-[Glu](5) + ADP + 3 H2O + H+ + phosphate in the cytosol. Folylpolyglutamate Synthetase (10Fthf) (EC 6.3.2.17), encoded by OM5_RS06130 and OM5_RS06130.
- H2O + 5,10-Methenyltetrahydrofolate <-> 10-Formyltetrahydrofolate + H+ in the cytosol. Methenyltetrahydrofolate Cyclohydrolase (EC 3.5.4.9), encoded by OM5_RS10025 or (OM5_RS16395 and OM5_RS16395).
- 5-formyltetrahydrofolate(2-) + ATP -> ADP + 5,10-Methenyltetrahydrofolate + phosphate in the cytosol. 5-Formethyltetrahydrofolate Cyclo-Ligase (EC 6.3.3.2), encoded by OM5_RS04425.
- 5,10-Methylenetetrahydrofolate + NADP+ <-> 5,10-Methenyltetrahydrofolate + NADPH in the cytosol. Methylenetetrahydrofolate Dehydrogenase (NADP) (EC 1.5.1.5), encoded by OM5_RS16395 and OM5_RS16395.
- 5-Methyltetrahydrofolate + NADP+ <-> 2 H+ + 5,10-Methylenetetrahydrofolate + NADPH in the cytosol. methylenetetrahydrofolate reductase NADPH2 (EC 1.5.1.20), no gene assigned.

Subsystem: Folate metabolism